Leptolyngbya_sp.O-77 (paromita98/RECONSTRUCTION-OF-GENOME-SCALE-METABOLIC-MODEL): cyanide detoxification I
Organism: an organism or community that the file does not name
3 reactions.

1. Cysteine hydrogen-sulfide-lyase (adding HCN), EC 4.4.1.9
   HCN + Cysteine <=> H+ + H2S + L-3-Cyanoalanine  (cytosol)
   KEGG R02846, R03524; MetaNetX MNXR107771

2. L-cysteine hydrogen-sulfide-lyase (adding HCN), EC 4.4.1.9
   L-Cysteine + HCN => H+ + H2S + L-3-Cyanoalanine  (cytosol)
   KEGG R02846, R03524; MetaNetX MNXR107771

3. Cysteine hydrogen-sulfide-lyase (adding HCN), EC 4.4.1.9
   HCN + D-Cysteine => H+ + H2S + L-3-Cyanoalanine  (cytosol)